One subsystem of EMBL GEMs Corynebacterium jeddahense JCB, a genome-scale metabolic model of Corynebacterium jeddahense JCB: 7 reactions and 6 genes.
The model file names no subsystems; reactions are grouped by the subsystem or pathway that their identifiers have in BiGG, VMH, KEGG or MetaCyc, so a group may be only a fragment of its pathway.

1. Acetate kinase, EC 2.7.2.15
   Acetate + ATP <-> Acetyl phosphate + ADP  (cytosol)
   Genes: WP_042405523.1 or WP_042405527.1

2. Phosphotransacetylase, EC 2.3.1.8
   Acetyl-CoA + Phosphate <-> Acetyl phosphate + Coenzyme A  (cytosol)
   Genes: WP_042405525.1

3. (S)-Malate:(acceptor) oxidoreductase, EC 1.1.5.4
   Flavin adenine dinucleotide oxidized + L-Malate -> Flavin adenine dinucleotide reduced + Oxaloacetate  (cytosol)
   Genes: WP_042409365.1

4. D-Lactaldehyde NAD+ oxidoreductase (glutathione-formylating)
   Reduced glutathione + D-Lactaldehyde + Nicotinamide adenine dinucleotide <-> H+ + (R)-S-Lactoylglutathione + Nicotinamide adenine dinucleotide - reduced  (cytosol)

5. Succinyl-CoA:acetate CoA transferase, EC 2.8.3.18
   Acetate + Succinyl-CoA <-> Acetyl-CoA + Succinate  (cytosol)
   Genes: WP_042408979.1

6. Alcohol dehydrogenase  reverse rxn  acetaldehyde   ethanol, EC 1.1.1.71
   Acetaldehyde + H+ + Nicotinamide adenine dinucleotide - reduced -> Ethanol + Nicotinamide adenine dinucleotide  (cytosol)
   Genes: WP_042405496.1

7. Alcohol dehydrogenase (ethanol), EC 1.1.1.71
   Ethanol + Nicotinamide adenine dinucleotide <-> Acetaldehyde + H+ + Nicotinamide adenine dinucleotide - reduced  (cytosol)
   Genes: WP_042405496.1

Subsystem: Pyruvate metabolism